# Cardiolipin Biosynthesis CL(18:4(6Z,9Z,12Z,15Z)/22:5(4Z,7Z,10Z,13Z,16Z)/22:6(4Z,7Z,10Z,13Z,16Z,19Z)/20:5(5Z,8Z,11Z,14Z,17Z)) (SMP0253533)

Organism: Homo sapiens
Category: Metabolite Pathway / Metabolic

## Description
Cardiolipin (CL) is an important component of the inner mitochondrial membrane where it constitutes about 20% of the total lipid composition. It is essential for the optimal function of numerous enzymes that are involved in mitochondrial energy metabolism (Wikipedia). Cardiolipin biosynthesis occurs mainly in the mitochondria, but there also exists an alternative synthesis route for CDP-diacylglycerol that takes place in the endoplasmic reticulum. This second route may supplement this pathway. All membrane-localized enzymes are coloured dark green in the image. First, dihydroxyacetone phosphate (or glycerone phosphate) from glycolysis is used by the cytosolic enzyme glycerol-3-phosphate dehydrogenase [NAD(+)] to synthesize sn-glycerol 3-phosphate. Second, the mitochondrial outer membrane enzyme glycerol-3-phosphate acyltransferase esterifies an acyl-group to the sn-1 position of sn-glycerol 3-phosphate to form 1-acyl-sn-glycerol 3-phosphate (lysophosphatidic acid or LPA). Third, the enzyme 1-acyl-sn-glycerol-3-phosphate acyltransferase converts LPA into phosphatidic acid (PA or 1,2-diacyl-sn-glycerol 3-phosphate) by esterifying an acyl-group to the sn-2 position of the glycerol backbone. PA is then transferred to the inner mitochondrial membrane to continue cardiolipin synthesis. Fourth, magnesium-dependent phosphatidate cytidylyltransferase catalyzes the conversion of PA into CDP-diacylglycerol. Fifth, CDP-diacylglycerol--glycerol-3-phosphate 3-phosphatidyltransferase synthesizes phosphatidylglycerophosphate (PGP). Sixth, phosphatidylglycerophosphatase and protein-tyrosine phosphatase dephosphorylates PGP to form phosphatidylglycerol (PG). Last, cardiolipin synthase catalyzes the synthesis of cardiolipin by transferring a phosphatidyl group from a second CDP-diacylglycerol to PG. It requires a divalent metal cation cofactor.

## Reactions among these elements
1. Dihydroxyacetone phosphate + NADH => Glycerol 3-phosphate + NAD; catalysed by Glycerol-3-phosphate dehydrogenase [NAD(+)], cytoplasmic (GPD1)
2. Stearidonoyl-CoA + Glycerol 3-phosphate => Coenzyme A + LysoPA(18:4(6Z,9Z,12Z,15Z)/0:0); catalysed by Glycerol-3-phosphate acyltransferase (GPAM)
3. LysoPA(18:4(6Z,9Z,12Z,15Z)/0:0) + Osbondoyl-CoA => Coenzyme A + PA(18:4(6Z,9Z,12Z,15Z)/22:5(4Z,7Z,10Z,13Z,16Z)); catalysed by 1-Acyl-sn-glycerol-3-phosphate acyltransferase epsilon

## Proteins
Glycerol-3-phosphate dehydrogenase [NAD(+)], cytoplasmic (GPD1, P21695); 1-Acyl-sn-glycerol-3-phosphate acyltransferase epsilon (AGPAT5, Q9NUQ2); Phosphatidate cytidylyltransferase 2 (CDS2, O95674); CDP-diacylglycerol--glycerol-3-phosphate 3-phosphatidyltransferase, mitochondrial (PGS1, Q32NB8); Phosphatidylglycerophosphatase and protein-tyrosine phosphatase 1 (PTPMT1, Q8WUK0); Cardiolipin synthase (CRLS1, Q9UJA2); Glycerol-3-phosphate acyltransferase

## Genes in the diagram
GPAM

## Metabolites
Coenzyme A; Cytidine monophosphate; Cytidine triphosphate; Dihydroxyacetone phosphate; Glycerol 3-phosphate; Hydrogen Ion; LysoPA(18:4(6Z,9Z,12Z,15Z)/0:0); NAD; NADH; Osbondoyl-CoA; PA(18:4(6Z,9Z,12Z,15Z)/22:5(4Z,7Z,10Z,13Z,16Z)); PG(16:0/16:0); Phosphate; Pyrophosphate; Stearidonoyl-CoA; Water

## References
PMID 16678169, PMID 21173190, PMID 22409430, PMID 16460752, PMID 24549054, PMID 7772607, PMID 14702039, PMID 17974005